Pathway: Microbial metabolism in diverse environments - Immundisolibacter cernigliae (part 3 of 3)
KEGG pathway gbi01120
Organism: Immundisolibacter cernigliae (Prokaryotes > Bacteria > other Gammaproteobacteria > Immundisolibacter)
Derived from the reference map by orthology, which does not show that the pathway is active here.

Further reactions
  O-Succinyl-L-homoserine + Hydrogen sulfide <=> L-Homocysteine + Succinate (R01288, EC 2.5.1.48). Catalysed by cystathionine gamma-synthase: PG2T_13095.
  Nitrogen <=> Ammonia. 16 ATP + Nitrogen + 8 Reduced ferredoxin + 8 H+ + 16 H2O <=> 16 Orthophosphate + 16 ADP + 8 Oxidized ferredoxin + 2 Ammonia + Hydrogen (R05185, EC 1.18.6.1). Catalysed by nitrogenase molybdenum-iron protein alpha chain: PG2T_00240; nitrogenase iron protein NifH: nifH; nitrogenase molybdenum-iron protein beta chain: PG2T_00245.
  D-Glucose 1-phosphate <=> UDP-glucose. UTP + D-Glucose 1-phosphate <=> Diphosphate + UDP-glucose (R00289, EC 2.7.7.9). Catalysed by UTP--glucose-1-phosphate uridylyltransferase: PG2T_04055.
  UDP-glucose <=> UDP-glucuronate. UDP-glucose + H2O + 2 NAD+ <=> UDP-glucuronate + 2 NADH + 2 H+ (R00286, EC 1.1.1.22). Catalysed by UDPglucose 6-dehydrogenase: PG2T_13650.
  Ethanol <=> Acetaldehyde. Ethanol + NAD+ <=> Acetaldehyde + NADH + H+ (R00754, EC 1.1.1.1). Catalysed by S-(hydroxymethyl)glutathione dehydrogenase / alcohol dehydrogenase: PG2T_03105; alcohol dehydrogenase, propanol-preferring: PG2T_13790.
  D-Fructose 1-phosphate <=> Glycerone phosphate. D-Fructose 1-phosphate <=> Glycerone phosphate + D-Glyceraldehyde (R02568, EC 4.1.2.13). Catalysed by fructose-bisphosphate aldolase, class I: PG2T_04750.
  beta-D-Glucose <=> beta-D-Glucose 6-phosphate. ATP + beta-D-Glucose <=> ADP + beta-D-Glucose 6-phosphate (R01600, EC 2.7.1.2). Catalysed by glucokinase: PG2T_13150.
  alpha-D-Glucose <=> alpha-D-Glucose 6-phosphate. ATP + alpha-D-Glucose <=> ADP + alpha-D-Glucose 6-phosphate (R01786, EC 2.7.1.2). Catalysed by glucokinase: PG2T_13150.
  D-Glucose 1-phosphate <=> alpha-D-Glucose 6-phosphate (R00959, EC 5.4.2.2). Catalysed by phosphoglucomutase: PG2T_12720; phosphomannomutase / phosphoglucomutase: PG2T_08055.
  Butanal <=> Butanoyl-CoA. Butanal + CoA + NAD+ <=> Butanoyl-CoA + NADH + H+ (R01172, EC 1.2.1.10, 1.2.1.87). Catalysed by acetaldehyde/propanal dehydrogenase: PG2T_09670.
  L-Homoserine <=> O-Phospho-L-homoserine. ATP + L-Homoserine <=> ADP + O-Phospho-L-homoserine (R01771, EC 2.7.1.39). Catalysed by homoserine kinase type II: PG2T_01990.
  O-Phospho-L-homoserine <=> L-Threonine. O-Phospho-L-homoserine + H2O <=> L-Threonine + Orthophosphate (R01466, EC 4.2.3.1). Catalysed by threonine synthase: PG2T_05865.
  L-Homoserine <=> L-Aspartate 4-semialdehyde. L-Homoserine + NAD+ <=> L-Aspartate 4-semialdehyde + NADH + H+ (R01773, EC 1.1.1.3). Catalysed by homoserine dehydrogenase: PG2T_05870.
  L-Homoserine <=> L-Aspartate 4-semialdehyde. L-Homoserine + NADP+ <=> L-Aspartate 4-semialdehyde + NADPH + H+ (R01775, EC 1.1.1.3). Catalysed by homoserine dehydrogenase: PG2T_05870.
  L-Homoserine <=> O-Succinyl-L-homoserine. Succinyl-CoA + L-Homoserine <=> CoA + O-Succinyl-L-homoserine (R01777, EC 2.3.1.46). Catalysed by homoserine O-acetyltransferase/O-succinyltransferase: metX (PG2T_01875).
  Androstenedione <=> Androsta-1,4-diene-3,17-dione. Androstenedione + Acceptor <=> Androsta-1,4-diene-3,17-dione + Reduced acceptor (R09884, EC 1.3.99.4). Catalysed by 3-oxosteroid 1-dehydrogenase: PG2T_07500, PG2T_14660.
  3-Hydroxy-9,10-secoandrosta-1,3,5(10)-triene-9,17-dione <=> 3,4-Dihydroxy-9,10-secoandrosta-1,3,5(10)-triene-9,17-dione. 3-Hydroxy-9,10-secoandrosta-1,3,5(10)-triene-9,17-dione + Reduced FMN + Oxygen <=> 3,4-Dihydroxy-9,10-secoandrosta-1,3,5(10)-triene-9,17-dione + FMN + H2O (R09819, EC 1.14.14.12). Catalysed by 3-hydroxy-9,10-secoandrosta-1,3,5(10)-triene-9,17-dione monooxygenase: PG2T_01495, PG2T_04965.
  Links 3-Hydroxy-5,9,17-trioxo-4,5:9,10-disecoandrosta-1(10),2-dien-4-oate and 3-[(3aS,4S,7aS)-7a-Methyl-1,5-dioxo-octahydro-1H-inden-4-yl]propanoate. 3-Hydroxy-5,9,17-trioxo-4,5:9,10-disecoandrosta-1(10),2-dien-4-oate + H2O <=> 3-[(3aS,4S,7aS)-7a-Methyl-1,5-dioxo-octahydro-1H-inden-4-yl]propanoate + (2Z,4Z)-2-Hydroxyhexa-2,4-dienoate (R09883, EC 3.7.1.17). Catalysed by 4,5:9,10-diseco-3-hydroxy-5,9,17-trioxoandrosta-1(10),2-diene-4-oate hydrolase: PG2T_02180.
  4-Hydroxyphenylacetate <=> 3,4-Dihydroxyphenylacetate. 4-Hydroxyphenylacetate + Oxygen + NADH + H+ <=> 3,4-Dihydroxyphenylacetate + NAD+ + H2O (R02698, EC 1.14.14.9). Catalysed by 4-hydroxyphenylacetate 3-monooxygenase: PG2T_12225.
  N-Succinyl-LL-2,6-diaminoheptanedioate <=> LL-2,6-Diaminoheptanedioate. N-Succinyl-LL-2,6-diaminoheptanedioate + H2O <=> Succinate + LL-2,6-Diaminoheptanedioate (R02734, EC 3.5.1.18). Catalysed by succinyl-diaminopimelate desuccinylase: PG2T_09250, PG2T_14550.
  LL-2,6-Diaminoheptanedioate <=> meso-2,6-Diaminoheptanedioate (R02735, EC 5.1.1.7). Catalysed by diaminopimelate epimerase: PG2T_02125.
  meso-2,6-Diaminoheptanedioate <=> L-Lysine. meso-2,6-Diaminoheptanedioate <=> L-Lysine + CO2 (R00451, EC 4.1.1.20). Catalysed by diaminopimelate decarboxylase: PG2T_10775.
  4-Hydroxy-3-methoxy-benzaldehyde <=> Vanillate. 4-Hydroxy-3-methoxy-benzaldehyde + NAD+ + H2O <=> Vanillate + NADH + H+ (R05699, EC 1.2.1.67). Catalysed by vanillin dehydrogenase: PG2T_11265.
  L-Fuculose 1-phosphate <=> (S)-Lactaldehyde + Glycerone phosphate. L-Fuculose 1-phosphate <=> Glycerone phosphate + (S)-Lactaldehyde (R02262, EC 4.1.2.17). Catalysed by L-fuculose-phosphate aldolase: PG2T_11885.
  2-Carboxy-2,5-dihydro-5-oxofuran-2-acetate <=> 2-Oxo-2,3-dihydrofuran-5-acetate. 2-Carboxy-2,5-dihydro-5-oxofuran-2-acetate <=> 2-Oxo-2,3-dihydrofuran-5-acetate + CO2 (R03470, EC 4.1.1.44). Catalysed by 4-carboxymuconolactone decarboxylase: PG2T_08420.
  3-Hydroxy-3-(4-methylpent-3-en-1-yl)glutaryl-CoA <=> 7-Methyl-3-oxo-6-octenoyl-CoA. 3-Hydroxy-3-(4-methylpent-3-en-1-yl)glutaryl-CoA <=> 7-Methyl-3-oxo-6-octenoyl-CoA + Acetate (R08090, EC 4.1.3.4). Catalysed by hydroxymethylglutaryl-CoA lyase: PG2T_12255.
  (2E)-5-Methylhexa-2,4-dienoyl-CoA <=> 3-Hydroxy-5-methylhex-4-enoyl-CoA. (2E)-5-Methylhexa-2,4-dienoyl-CoA + H2O <=> 3-Hydroxy-5-methylhex-4-enoyl-CoA (R08093, EC 4.2.1.17). Catalysed by 3-hydroxyacyl-CoA dehydrogenase / enoyl-CoA hydratase / 3-hydroxybutyryl-CoA epimerase: PG2T_14090.
  3-Hydroxy-5-methylhex-4-enoyl-CoA <=> 5-Methyl-3-oxo-4-hexenoyl-CoA. 3-Hydroxy-5-methylhex-4-enoyl-CoA + NAD+ <=> 5-Methyl-3-oxo-4-hexenoyl-CoA + NADH + H+ (R08094, EC 1.1.1.35). Catalysed by 3-hydroxyacyl-CoA dehydrogenase / enoyl-CoA hydratase / 3-hydroxybutyryl-CoA epimerase: PG2T_14090.
  O-Phospho-L-serine <=> 3-Phosphonooxypyruvate. O-Phospho-L-serine + 2-Oxoglutarate <=> 3-Phosphonooxypyruvate + L-Glutamate (R04173, EC 2.6.1.52). Catalysed by phosphoserine aminotransferase: PG2T_12925.
  2,3,4,5-Tetrahydrodipicolinate <=> (2S,4S)-4-Hydroxy-2,3,4,5-tetrahydrodipicolinate. 2,3,4,5-Tetrahydrodipicolinate + NAD+ + H2O <=> (2S,4S)-4-Hydroxy-2,3,4,5-tetrahydrodipicolinate + NADH + H+ (R04198, EC 1.17.1.8). Catalysed by 4-hydroxy-tetrahydrodipicolinate reductase: PG2T_09840.
  2,3,4,5-Tetrahydrodipicolinate <=> (2S,4S)-4-Hydroxy-2,3,4,5-tetrahydrodipicolinate. 2,3,4,5-Tetrahydrodipicolinate + NADP+ + H2O <=> (2S,4S)-4-Hydroxy-2,3,4,5-tetrahydrodipicolinate + NADPH + H+ (R04199, EC 1.17.1.8). Catalysed by 4-hydroxy-tetrahydrodipicolinate reductase: PG2T_09840.
  2,3,4,5-Tetrahydrodipicolinate <=> N-Succinyl-2-L-amino-6-oxoheptanedioate. Succinyl-CoA + 2,3,4,5-Tetrahydrodipicolinate + H2O <=> CoA + N-Succinyl-2-L-amino-6-oxoheptanedioate (R04365, EC 2.3.1.117). Catalysed by 2,3,4,5-tetrahydropyridine-2,6-dicarboxylate N-succinyltransferase: dapD (PG2T_13925).
  N-Succinyl-LL-2,6-diaminoheptanedioate <=> N-Succinyl-2-L-amino-6-oxoheptanedioate. N-Succinyl-LL-2,6-diaminoheptanedioate + 2-Oxoglutarate <=> N-Succinyl-2-L-amino-6-oxoheptanedioate + L-Glutamate (R04475, EC 2.6.1.17). Catalysed by acetylornithine/N-succinyldiaminopimelate aminotransferase: PG2T_08750; N-succinyldiaminopimelate aminotransferase: PG2T_13920.
  3-Sulfocatechol <=> 2-Hydroxymuconate. 3-Sulfocatechol + Oxygen + H2O <=> 2-Hydroxymuconate + Sulfite (R07795, EC 1.13.11.2). Catalysed by catechol 2,3-dioxygenase: PG2T_00060, PG2T_00065, PG2T_02245, PG2T_13420, PG2T_13625, PG2T_13630.
  Ethanol <=> Acetaldehyde. Ethanol + 2 Ferricytochrome c <=> 2 Ferrocytochrome c + Acetaldehyde + 2 H+ (R05198, EC 1.1.2.8). Catalysed by alcohol dehydrogenase (cytochrome c): PG2T_03440.
  2-Chloroethanol <=> Chloroacetaldehyde. 2-Chloroethanol + 2 Ferricytochrome c <=> Chloroacetaldehyde + 2 Ferrocytochrome c + 2 H+ (R05285, EC 1.1.2.8). Catalysed by alcohol dehydrogenase (cytochrome c): PG2T_03440.
  Chloroacetaldehyde <=> Chloroacetic acid. Chloroacetaldehyde + NAD+ + H2O <=> Chloroacetic acid + NADH + H+ (R05286, EC 1.2.1.3). Catalysed by aldehyde dehydrogenase (NAD+): PG2T_01975, PG2T_12605.
  trans-3-Chloro-2-propene-1-ol <=> trans-3-Chloroallyl aldehyde. trans-3-Chloro-2-propene-1-ol + NAD+ <=> trans-3-Chloroallyl aldehyde + NADH + H+ (R05233, EC 1.1.1.1). Catalysed by S-(hydroxymethyl)glutathione dehydrogenase / alcohol dehydrogenase: PG2T_03105; alcohol dehydrogenase, propanol-preferring: PG2T_13790.
  trans-3-Chloroallyl aldehyde <=> trans-3-Chloroacrylic acid. trans-3-Chloroallyl aldehyde + H2O <=> trans-3-Chloroacrylic acid + 2 H+ (R05237, EC 1.2.1.3). Catalysed by aldehyde dehydrogenase (NAD+): PG2T_01975, PG2T_12605.
  cis-3-Chloro-2-propene-1-ol <=> cis-3-Chloroallyl aldehyde. cis-3-Chloro-2-propene-1-ol + NAD+ <=> cis-3-Chloroallyl aldehyde + NADH + H+ (R05234, EC 1.1.1.1). Catalysed by S-(hydroxymethyl)glutathione dehydrogenase / alcohol dehydrogenase: PG2T_03105; alcohol dehydrogenase, propanol-preferring: PG2T_13790.
  cis-3-Chloroallyl aldehyde <=> cis-3-Chloroacrylic acid. cis-3-Chloroallyl aldehyde + H2O <=> cis-3-Chloroacrylic acid + 2 H+ (R05238, EC 1.2.1.3). Catalysed by aldehyde dehydrogenase (NAD+): PG2T_01975, PG2T_12605.
  Fluorene <=> Fluoren-9-ol. Fluorene + Oxygen + NADH + H+ <=> Fluoren-9-ol + NAD+ + H2O (R05422, EC 1.14.12.12). Catalysed by naphthalene 1,2-dioxygenase subunit alpha: PG2T_11300.
  Fluorene <=> (+)-(3S,4R)-cis-3,4-Dihydroxy-3,4-dihydrofluorene. Fluorene + Oxygen + NADH + H+ <=> (+)-(3S,4R)-cis-3,4-Dihydroxy-3,4-dihydrofluorene + NAD+ (R05423, EC 1.14.12.12). Catalysed by naphthalene 1,2-dioxygenase subunit alpha: PG2T_11300.
  Ethylbenzene <=> Styrene. Ethylbenzene <=> Styrene + 2 H+ (R05424, EC 1.14.12.12). Catalysed by naphthalene 1,2-dioxygenase subunit alpha: PG2T_11300.
  3-Vinylcatechol <=> 2-Hydroxy-6-oxoocta-2,4,7-trienoate. 3-Vinylcatechol + Oxygen <=> 2-Hydroxy-6-oxoocta-2,4,7-trienoate (R05404, EC 1.13.11.2). Catalysed by catechol 2,3-dioxygenase: PG2T_00060, PG2T_00065, PG2T_02245, PG2T_13420, PG2T_13625, PG2T_13630.
  2-Hydroxy-6-oxoocta-2,4,7-trienoate <=> 2-Hydroxy-2,4-pentadienoate + Acrylic acid. 2-Hydroxy-6-oxoocta-2,4,7-trienoate + H2O <=> 2-Hydroxy-2,4-pentadienoate + Acrylic acid (R05362, EC 3.7.1.9). Catalysed by 2-hydroxymuconate-semialdehyde hydrolase: PG2T_02985, PG2T_07330, PG2T_09695.
  Ethylbenzene <=> (S)-1-Phenylethanol. Ethylbenzene + Oxygen + NADH + H+ <=> (S)-1-Phenylethanol + NAD+ + H2O (R05425, EC 1.14.12.12). Catalysed by naphthalene 1,2-dioxygenase subunit alpha: PG2T_11300.
  Acetophenone <=> 2-Hydroxyacetophenone. 2 Acetophenone + Oxygen <=> 2 2-Hydroxyacetophenone (R05427, EC 1.14.12.12). Catalysed by naphthalene 1,2-dioxygenase subunit alpha: PG2T_11300.
  (S)-1-Phenylethanol <=> Acetophenone. (S)-1-Phenylethanol + Oxygen + NADH + H+ <=> Acetophenone + NAD+ + 2 H2O (R05426, EC 1.14.12.12). Catalysed by naphthalene 1,2-dioxygenase subunit alpha: PG2T_11300.
  3-(2,3-Dihydroxyphenyl)propanoate <=> 2-Hydroxy-6-oxonona-2,4-diene-1,9-dioate. 3-(2,3-Dihydroxyphenyl)propanoate + Oxygen <=> 2-Hydroxy-6-oxonona-2,4-diene-1,9-dioate (R04376, EC 1.13.11.16). Catalysed by 2,3-dihydroxyphenylpropionate 1,2-dioxygenase: PG2T_03950.
  Phenylpropanoate <=> cis-3-(Carboxy-ethyl)-3,5-cyclo-hexadiene-1,2-diol. Phenylpropanoate + Oxygen + NADH + H+ <=> cis-3-(Carboxy-ethyl)-3,5-cyclo-hexadiene-1,2-diol + NAD+ (R06782, EC 1.14.12.19). Catalysed by 3-phenylpropionate/trans-cinnamate dioxygenase subunit alpha: PG2T_14655.
  cis-3-(Carboxy-ethyl)-3,5-cyclo-hexadiene-1,2-diol <=> 3-(2,3-Dihydroxyphenyl)propanoate. cis-3-(Carboxy-ethyl)-3,5-cyclo-hexadiene-1,2-diol + NAD+ <=> 3-(2,3-Dihydroxyphenyl)propanoate + NADH + H+ (R06784, EC 1.3.1.87). Catalysed by 2,3-dihydroxy-2,3-dihydrophenylpropionate dehydrogenase: PG2T_08585.
  Ethylbenzene <=> cis-1,2-Dihydro-3-ethylcatechol. Ethylbenzene + Oxygen + NADH + H+ <=> cis-1,2-Dihydro-3-ethylcatechol + NAD+ (R05440, EC 1.14.12.-). Catalysed by ethylbenzene dioxygenase subunit alpha: PG2T_03650, PG2T_13710; ethylbenzene dioxygenase subunit beta: PG2T_03640, PG2T_10640, PG2T_10650, PG2T_13705.
  4-Chlorocatechol <=> 5-Chloro-2-hydroxymuconic semialdehyde. 4-Chlorocatechol + Oxygen <=> 5-Chloro-2-hydroxymuconic semialdehyde (R05406, EC 1.13.11.2). Catalysed by catechol 2,3-dioxygenase: PG2T_00060, PG2T_00065, PG2T_02245, PG2T_13420, PG2T_13625, PG2T_13630.
  Urea-1-carboxylate <=> CO2. Urea-1-carboxylate + H2O <=> 2 CO2 + 2 Ammonia (R00005, EC 3.5.1.54). Catalysed by allophanate hydrolase: PG2T_05920.
  Biuret <=> Urea-1-carboxylate. Biuret + H2O <=> Urea-1-carboxylate + Ammonia (R05563, EC 3.5.1.84). Catalysed by biuret amidohydrolase: PG2T_05925.
  1-Methylnaphthalene <=> cis-1,2-Dihydroxy-1,2-dihydro-8-methylnaphthalene. 1-Methylnaphthalene + Oxygen + NADH + H+ <=> cis-1,2-Dihydroxy-1,2-dihydro-8-methylnaphthalene + NAD+ (R06909, EC 1.14.12.12). Catalysed by naphthalene 1,2-dioxygenase subunit alpha: PG2T_11300.
  1-Hydroxymethylnaphthalene <=> 1-Naphthaldehyde. 1-Hydroxymethylnaphthalene + NAD+ <=> 1-Naphthaldehyde + NADH + H+ (R06917, EC 1.1.1.1). Catalysed by S-(hydroxymethyl)glutathione dehydrogenase / alcohol dehydrogenase: PG2T_03105; alcohol dehydrogenase, propanol-preferring: PG2T_13790.
  (2-Naphthyl)methanol <=> 2-Naphthaldehyde. (2-Naphthyl)methanol + NAD+ <=> 2-Naphthaldehyde + NADH + H+ (R06927, EC 1.1.1.1). Catalysed by S-(hydroxymethyl)glutathione dehydrogenase / alcohol dehydrogenase: PG2T_03105; alcohol dehydrogenase, propanol-preferring: PG2T_13790.
  (2-Naphthyl)methanol <=> cis-1,2-Dihydroxy-1,2-dihydro-7-hydroxymethylnaphthalene. (2-Naphthyl)methanol + Oxygen + NADH + H+ <=> cis-1,2-Dihydroxy-1,2-dihydro-7-hydroxymethylnaphthalene + NAD+ (R06930, EC 1.14.12.12). Catalysed by naphthalene 1,2-dioxygenase subunit alpha: PG2T_11300.
  2-Methylnaphthalene <=> cis-1,2-Dihydroxy-1,2-dihydro-7-methylnaphthalene. 2-Methylnaphthalene + Oxygen + NADH + H+ <=> cis-1,2-Dihydroxy-1,2-dihydro-7-methylnaphthalene + NAD+ (R06937, EC 1.14.12.12). Catalysed by naphthalene 1,2-dioxygenase subunit alpha: PG2T_11300.
  2-Phenylacetamide <=> Phenylacetic acid. 2-Phenylacetamide + H2O <=> Phenylacetic acid + Ammonia (R02540, EC 3.5.1.4). Catalysed by amidase: PG2T_15240.
  Anthracene <=> Anthracene-cis-1,2-dihydrodiol. Anthracene + Oxygen + NADH + H+ <=> Anthracene-cis-1,2-dihydrodiol + NAD+ (R07704, EC 1.14.12.12). Catalysed by naphthalene 1,2-dioxygenase subunit alpha: PG2T_11300.
  Nitrobenzene <=> Catechol. Nitrobenzene + Oxygen + NADH + H+ <=> Catechol + Nitrite + NAD+ (R07706, EC 1.14.12.23). Catalysed by naphthalene 1,2-dioxygenase subunit alpha: PG2T_11300.
  Benzamide <=> Benzoate. Benzamide + H2O <=> Benzoate + Ammonia (R05590, EC 3.5.1.4). Catalysed by amidase: PG2T_15240.
  Links (R)-(+)-Citronellal and Citronellate. (R)-(+)-Citronellal + NAD+ + H2O <=> Citronellate + NADH + H+ (R08087, EC 1.2.1.-). Catalysed by citronellol/citronellal dehydrogenase: PG2T_02000.
  Links (S)-(-)-Citronellal and Citronellate. (S)-(-)-Citronellal + NAD+ + H2O <=> Citronellate + NADH + H+ (R08096, EC 1.2.1.-). Catalysed by citronellol/citronellal dehydrogenase: PG2T_02000.
  2-Fluorobenzoate <=> 2-Fluorocyclohexadiene-cis,cis-1,2-diol-1-carboxylate. 2-Fluorobenzoate + NADH + H+ + Oxygen <=> 2-Fluorocyclohexadiene-cis,cis-1,2-diol-1-carboxylate + NAD+ (R08100, EC 1.14.12.10). Catalysed by benzoate/toluate 1,2-dioxygenase subunit alpha: PG2T_01050, PG2T_01260, PG2T_02300, PG2T_03675, PG2T_05405, PG2T_08365, PG2T_08590, PG2T_10265, PG2T_10535, PG2T_11060, PG2T_11240, PG2T_11245, PG2T_12130, PG2T_12865, PG2T_13075, PG2T_13080, PG2T_13175, PG2T_13345, PG2T_14885; benzoate/toluate 1,2-dioxygenase subunit beta: PG2T_00915, PG2T_01045, PG2T_01255, PG2T_10270, PG2T_11330, PG2T_12125, PG2T_12870.
  2-Fluorobenzoate <=> 6-Fluorocyclohexadiene-cis,cis-1,2-diol-1-carboxylate. 2-Fluorobenzoate + NADH + H+ + Oxygen <=> 6-Fluorocyclohexadiene-cis,cis-1,2-diol-1-carboxylate + NAD+ (R08101, EC 1.14.12.10). Catalysed by benzoate/toluate 1,2-dioxygenase subunit alpha: PG2T_01050, PG2T_01260, PG2T_02300, PG2T_03675, PG2T_05405, PG2T_08365, PG2T_08590, PG2T_10265, PG2T_10535, PG2T_11060, PG2T_11240, PG2T_11245, PG2T_12130, PG2T_12865, PG2T_13075, PG2T_13080, PG2T_13175, PG2T_13345, PG2T_14885; benzoate/toluate 1,2-dioxygenase subunit beta: PG2T_00915, PG2T_01045, PG2T_01255, PG2T_10270, PG2T_11330, PG2T_12125, PG2T_12870.
  3-Fluorobenzoate <=> 3-Fluorocyclohexadiene-cis,cis-1,2-diol-1-carboxylate. 3-Fluorobenzoate + NADH + Oxygen + H+ <=> 3-Fluorocyclohexadiene-cis,cis-1,2-diol-1-carboxylate + NAD+ (R08108, EC 1.14.12.10). Catalysed by benzoate/toluate 1,2-dioxygenase subunit alpha: PG2T_01050, PG2T_01260, PG2T_02300, PG2T_03675, PG2T_05405, PG2T_08365, PG2T_08590, PG2T_10265, PG2T_10535, PG2T_11060, PG2T_11240, PG2T_11245, PG2T_12130, PG2T_12865, PG2T_13075, PG2T_13080, PG2T_13175, PG2T_13345, PG2T_14885; benzoate/toluate 1,2-dioxygenase subunit beta: PG2T_00915, PG2T_01045, PG2T_01255, PG2T_10270, PG2T_11330, PG2T_12125, PG2T_12870.
  3-Fluorocyclohexadiene-cis,cis-1,2-diol-1-carboxylate <=> 3-Fluorocatechol. 3-Fluorocyclohexadiene-cis,cis-1,2-diol-1-carboxylate + NAD+ <=> 3-Fluorocatechol + NADH + CO2 + H+ (R08111, EC 1.3.1.25). Catalysed by dihydroxycyclohexadiene carboxylate dehydrogenase: PG2T_09665.
  3-Fluorobenzoate <=> 5-Fluorocyclohexadiene-cis,cis-1,2-diol-1-carboxylate. 3-Fluorobenzoate + NADH + H+ + Oxygen <=> 5-Fluorocyclohexadiene-cis,cis-1,2-diol-1-carboxylate + NAD+ (R08109, EC 1.14.12.10). Catalysed by benzoate/toluate 1,2-dioxygenase subunit alpha: PG2T_01050, PG2T_01260, PG2T_02300, PG2T_03675, PG2T_05405, PG2T_08365, PG2T_08590, PG2T_10265, PG2T_10535, PG2T_11060, PG2T_11240, PG2T_11245, PG2T_12130, PG2T_12865, PG2T_13075, PG2T_13080, PG2T_13175, PG2T_13345, PG2T_14885; benzoate/toluate 1,2-dioxygenase subunit beta: PG2T_00915, PG2T_01045, PG2T_01255, PG2T_10270, PG2T_11330, PG2T_12125, PG2T_12870.
  5-Fluorocyclohexadiene-cis,cis-1,2-diol-1-carboxylate <=> 4-Fluorocatechol. 5-Fluorocyclohexadiene-cis,cis-1,2-diol-1-carboxylate + NAD+ <=> 4-Fluorocatechol + NADH + CO2 + H+ (R08112, EC 1.3.1.25). Catalysed by dihydroxycyclohexadiene carboxylate dehydrogenase: PG2T_09665.
  4-Fluorobenzoate <=> 4-Fluorocyclohexadiene-cis,cis-1,2-diol-1-carboxylate. 4-Fluorobenzoate + NADH + H+ + Oxygen <=> 4-Fluorocyclohexadiene-cis,cis-1,2-diol-1-carboxylate + NAD+ (R08110, EC 1.14.12.10). Catalysed by benzoate/toluate 1,2-dioxygenase subunit alpha: PG2T_01050, PG2T_01260, PG2T_02300, PG2T_03675, PG2T_05405, PG2T_08365, PG2T_08590, PG2T_10265, PG2T_10535, PG2T_11060, PG2T_11240, PG2T_11245, PG2T_12130, PG2T_12865, PG2T_13075, PG2T_13080, PG2T_13175, PG2T_13345, PG2T_14885; benzoate/toluate 1,2-dioxygenase subunit beta: PG2T_00915, PG2T_01045, PG2T_01255, PG2T_10270, PG2T_11330, PG2T_12125, PG2T_12870.
  4-Fluorocyclohexadiene-cis,cis-1,2-diol-1-carboxylate <=> 4-Fluorocatechol. 4-Fluorocyclohexadiene-cis,cis-1,2-diol-1-carboxylate + NAD+ <=> 4-Fluorocatechol + NADH + CO2 + H+ (R08113, EC 1.3.1.25). Catalysed by dihydroxycyclohexadiene carboxylate dehydrogenase: PG2T_09665.
  Benzo[a]pyrene <=> Benzo[a]pyrene-cis-9,10-dihydrodiol. Benzo[a]pyrene + Oxygen + NADH + H+ <=> Benzo[a]pyrene-cis-9,10-dihydrodiol + NAD+ (R09159, EC 1.14.12.12). Catalysed by naphthalene 1,2-dioxygenase subunit alpha: PG2T_11300.
  2,4-Dinitrotoluene <=> 4-Methyl-5-nitrocatechol. 2,4-Dinitrotoluene + NADH + Oxygen + H+ <=> 4-Methyl-5-nitrocatechol + NAD+ + Nitrite (R09233, EC 1.14.12.24). Catalysed by naphthalene 1,2-dioxygenase subunit alpha: PG2T_11300.
  3-O-Methylgallate <=> 2-Pyrone-4,6-dicarboxylate. 3-O-Methylgallate + Oxygen <=> 2-Pyrone-4,6-dicarboxylate + Methanol (R04280, EC 1.13.11.8). Catalysed by protocatechuate 4,5-dioxygenase, beta chain: PG2T_11290, PG2T_11315.
  Gallate <=> (1E)-4-Oxobut-1-ene-1,2,4-tricarboxylate. Gallate + Oxygen <=> (1E)-4-Oxobut-1-ene-1,2,4-tricarboxylate (R09565, EC 1.13.11.8). Catalysed by protocatechuate 4,5-dioxygenase, beta chain: PG2T_11290, PG2T_11315.
  3-O-Methylgallate <=> 4-Carboxy-2-hydroxy-6-methoxy-6-oxohexa-2,4-dienoate. 3-O-Methylgallate + Oxygen <=> 4-Carboxy-2-hydroxy-6-methoxy-6-oxohexa-2,4-dienoate (R09272, EC 1.13.11.8). Catalysed by protocatechuate 4,5-dioxygenase, beta chain: PG2T_11290, PG2T_11315.
  Methanesulfonic acid <=> Sulfite. Methanesulfonic acid + NADH + H+ + Oxygen <=> Formaldehyde + NAD+ + Sulfite + H2O (R09513, EC 1.14.13.111). Catalysed by toluene monooxygenase electron transfer component: PG2T_00920.
  Links beta-Citronellol and (R)-(+)-Citronellal. beta-Citronellol + NAD+ <=> (R)-(+)-Citronellal + NADH + H+ (R10125, EC 1.1.1.-). Catalysed by citronellol/citronellal dehydrogenase: PG2T_02000.
  Links (-)-Citronellol and (S)-(-)-Citronellal. (-)-Citronellol + NAD+ <=> (S)-(-)-Citronellal + NADH + H+ (R10126, EC 1.1.1.-). Catalysed by citronellol/citronellal dehydrogenase: PG2T_02000.
  2,4-Dimethylphenol <=> 4-Hydroxy-3-methylbenzaldehyde. 2,4-Dimethylphenol + 4 Oxidized azurin + H2O <=> 4-Hydroxy-3-methylbenzaldehyde + 4 Reduced azurin + 4 H+ (R11194, EC 1.17.9.1). Catalysed by 4-cresol dehydrogenase (hydroxylating) flavoprotein subunit: PG2T_11235, PG2T_11275.
  4-Nitrobenzoate <=> 4-Hydroxylaminobenzoate. 4-Nitrobenzoate + 2 NADPH + 2 H+ <=> 4-Hydroxylaminobenzoate + 2 NADP+ + H2O (R13557, EC 1.7.1.-). Catalysed by 4-nitrobenzoate reductase: PG2T_11345.
  Triuret <=> 1-Carboxybiuret. Triuret + H2O <=> 1-Carboxybiuret + Ammonia (R13636, EC 3.5.2.-). Catalysed by triuret hydrolase: PG2T_05905.

Other genes on the map
  PG2T_03985: carnitine dehydratase [K01796; EC 5.1.99.4]
  PG2T_00105: 2Fe-2S ferredoxin [K04755]
  PG2T_00200: ferredoxin [K04755]
  PG2T_12100: 2Fe-2S ferredoxin [K04755]
  PG2T_09160: p-hydroxycinnamoyl CoA hydratase/lyase [K18383; EC 4.1.2.61]
  PG2T_14415: p-hydroxycinnamoyl CoA hydratase/lyase [K18383; EC 4.1.2.61]

Modules complete in this genome
  Pentose phosphate pathway, non-oxidative phase, fructose-6P => ribose-5P (M00007)
  Entner-Doudoroff pathway, glucose-6P => glyceraldehyde-3P + pyruvate (M00008)
  Assimilatory sulfate reduction, sulfate => H2S (M00176)
  Carbazole degradation, carbazole => 2-oxopent-4-enoate + anthranilate (M00544)
  Catechol meta-cleavage, catechol => acetyl-CoA / 4-methylcatechol => propanoyl-CoA (M00569)
  Nitrogen fixation, nitrogen => ammonia (M00175)

Related pathways
  Glycolysis / Gluconeogenesis; Citrate cycle (TCA cycle); Pentose phosphate pathway; Fructose and mannose metabolism; Ascorbate and aldarate metabolism; Purine metabolism; Glycine, serine and threonine metabolism; Lysine biosynthesis; Lysine degradation; Tyrosine metabolism; Phenylalanine metabolism; Chlorocyclohexane and chlorobenzene degradation; Benzoate degradation; Fluorobenzoate degradation; Inositol phosphate metabolism; Pyruvate metabolism; Dioxin degradation; Xylene degradation; Toluene degradation; Polycyclic aromatic hydrocarbon degradation; Chloroalkane and chloroalkene degradation; Naphthalene degradation; Aminobenzoate degradation; Glyoxylate and dicarboxylate metabolism; Ethylbenzene degradation; Styrene degradation; Methane metabolism; Carbon fixation by Calvin cycle; Other carbon fixation pathways; Vitamin B6 metabolism; Nicotinate and nicotinamide metabolism; Atrazine degradation; Pinene, camphor and geraniol degradation; Nitrogen metabolism; Sulfur metabolism; Caprolactam degradation; Steroid degradation
